A KEGG organism pathway
Organism: Gordonia alkanivorans (Prokaryotes > Bacteria > Actinomycetota > Gordonia) (part 5 of 9)
Derived from the reference map by orthology, which does not show that the pathway is active here.

Reaction sequence 62:
5. Indoleglycerol phosphate <=> L-Tryptophan. L-Serine + Indoleglycerol phosphate <=> L-Tryptophan + D-Glyceraldehyde 3-phosphate + H2O (R02722, EC 4.2.1.20). Catalysed by tryptophan synthase alpha chain: C5O27_17860; tryptophan synthase beta chain: trpB (C5O27_17865); tryptophan synthase beta chain: C5O27_05070.

Reaction sequence 63:
1. L-Glutamine <=> Carbamoyl phosphate. 2 ATP + L-Glutamine + HCO3- + H2O <=> 2 ADP + Orthophosphate + L-Glutamate + Carbamoyl phosphate (R00575, EC 6.3.5.5). Catalysed by carbamoyl-phosphate synthase large subunit: carB (C5O27_14475); carbamoyl-phosphate synthase small subunit: C5O27_14470.
2. Carbamoyl phosphate <=> N-Carbamoyl-L-aspartate. Carbamoyl phosphate + L-Aspartate <=> Orthophosphate + N-Carbamoyl-L-aspartate (R01397, EC 2.1.3.2). Catalysed by aspartate carbamoyltransferase catalytic subunit: C5O27_14455.
3. N-Carbamoyl-L-aspartate <=> (S)-Dihydroorotate. (S)-Dihydroorotate + H2O <=> N-Carbamoyl-L-aspartate (R01993, EC 3.5.2.3). Catalysed by dihydroorotase: C5O27_14460.
4. (S)-Dihydroorotate <=> Orotate. (S)-Dihydroorotate + Quinone <=> Orotate + Hydroquinone (R01868, EC 1.3.5.2). Catalysed by dihydroorotate dehydrogenase: C5O27_14915.
5. Orotate + 5-Phospho-alpha-D-ribose 1-diphosphate <=> Orotidine 5'-phosphate. Orotidine 5'-phosphate + Diphosphate <=> Orotate + 5-Phospho-alpha-D-ribose 1-diphosphate (R01870, EC 2.4.2.10). Catalysed by orotate phosphoribosyltransferase: C5O27_07720.
6. Orotidine 5'-phosphate <=> UMP. Orotidine 5'-phosphate <=> UMP + CO2 (R00965, EC 4.1.1.23). Catalysed by orotidine-5'-phosphate decarboxylase: pyrF (C5O27_14480).

Reaction sequence 64:
1. 5-Amino-6-(1-D-ribitylamino)uracil <=> 5-Amino-5-(4-hydroxybenzyl)-6-(D-ribitylimino)-5,6-dihydrouracil. 5-Amino-6-(1-D-ribitylamino)uracil + L-Tyrosine + S-Adenosyl-L-methionine <=> 5-Amino-5-(4-hydroxybenzyl)-6-(D-ribitylimino)-5,6-dihydrouracil + Iminoglycine + L-Methionine + 5'-Deoxyadenosine (R12161, EC 2.5.1.147). Catalysed by FO synthase: C5O27_10895, cofG (C5O27_10905).
2. 5-Amino-5-(4-hydroxybenzyl)-6-(D-ribitylimino)-5,6-dihydrouracil <=> 7,8-Didemethyl-8-hydroxy-5-deazariboflavin. 5-Amino-5-(4-hydroxybenzyl)-6-(D-ribitylimino)-5,6-dihydrouracil + S-Adenosyl-L-methionine <=> 7,8-Didemethyl-8-hydroxy-5-deazariboflavin + Ammonia + L-Methionine + 5'-Deoxyadenosine (R12162, EC 4.3.1.32). Catalysed by FO synthase: C5O27_10895, cofG.
3. New starting compound: (2S)-2-Phospholactate <=> (2S)-Lactyl-2-diphospho-5'-guanosine. (2S)-2-Phospholactate + GTP <=> (2S)-Lactyl-2-diphospho-5'-guanosine + Diphosphate (R09397, EC 2.7.7.68). Catalysed by 2-phospho-L-lactate/phosphoenolpyruvate guanylyltransferase: cofC (C5O27_11430).
4. (2S)-Lactyl-2-diphospho-5'-guanosine + 7,8-Didemethyl-8-hydroxy-5-deazariboflavin <=> Coenzyme F420-0. 7,8-Didemethyl-8-hydroxy-5-deazariboflavin + (2S)-Lactyl-2-diphospho-5'-guanosine <=> Coenzyme F420-0 + GMP (R09398, EC 2.7.8.28). Catalysed by LPPG:FO 2-phospho-L-lactate transferase: C5O27_11010.
5. Coenzyme F420-0 <=> Coenzyme F420-1. Coenzyme F420-0 + GTP + L-Glutamate <=> Coenzyme F420-1 + GDP + Orthophosphate (R09399, EC 6.3.2.31). Catalysed by dehydro coenzyme F420 reductase / coenzyme F420-0:L-glutamate ligase / coenzyme F420-1:gamma-L-glutamate ligase: C5O27_11005.
6. Coenzyme F420-1 <=> Coenzyme F420. Coenzyme F420-1 + GTP + L-Glutamate <=> Coenzyme F420 + GDP + Orthophosphate (R09400, EC 6.3.2.34). Catalysed by dehydro coenzyme F420 reductase / coenzyme F420-0:L-glutamate ligase / coenzyme F420-1:gamma-L-glutamate ligase: C5O27_11005.

Reaction sequence 65 (genes listed for only part of it):
1. AMP <=> IMP. Reaction R00181. No gene is listed for this step.
2. IMP <=> Inosine. IMP + H2O <=> Inosine + Orthophosphate (R01126, EC 3.1.3.5). Catalysed by 5'-nucleotidase: C5O27_18825; 5'/3'-nucleotidase: C5O27_07080.
3. From the substrate of step 1: AMP <=> Adenosine. AMP + H2O <=> Adenosine + Orthophosphate (R00183, EC 3.1.3.5). Catalysed by 5'-nucleotidase: C5O27_18825; 5'/3'-nucleotidase: C5O27_07080.
4. Adenosine <=> Inosine. Adenosine + H2O <=> Inosine + Ammonia (R01560, EC 3.5.4.4). Catalysed by adenosine deaminase: C5O27_19050; purine-nucleoside/S-methyl-5'-thioadenosine phosphorylase / adenosine deaminase: pgeF (C5O27_12495).
5. Inosine <=> Hypoxanthine. Inosine + Orthophosphate <=> Hypoxanthine + alpha-D-Ribose 1-phosphate (R01863, EC 2.4.2.1). Catalysed by purine-nucleoside phosphorylase: C5O27_19020; purine-nucleoside/S-methyl-5'-thioadenosine phosphorylase / adenosine deaminase: pgeF; purine/pyrimidine-nucleoside phosphorylase: C5O27_14635.
6. Hypoxanthine <=> Xanthine. Hypoxanthine + NAD+ + H2O <=> Xanthine + NADH + H+ (R01768, EC 1.17.1.4). Catalysed by xanthine dehydrogenase YagR molybdenum-binding subunit: C5O27_18850; xanthine dehydrogenase FAD-binding subunit: C5O27_18905; xanthine dehydrogenase YagT iron-sulfur-binding subunit: C5O27_18840.
7. Xanthine <=> Urate. Xanthine + NAD+ + H2O <=> Urate + NADH + H+ (R02103, EC 1.17.1.4). Catalysed by xanthine dehydrogenase YagR molybdenum-binding subunit: C5O27_18850; xanthine dehydrogenase FAD-binding subunit: C5O27_18905; xanthine dehydrogenase YagT iron-sulfur-binding subunit: C5O27_18840.

Reaction sequence 66 (genes listed for only part of it):
1. Sulfur-carrier protein <=> Adenylyl-[sulfur-carrier protein]. Reaction R07459. No gene is listed for this step.
2. Adenylyl-[sulfur-carrier protein] <=> Thiocarboxy-[sulfur-carrier protein]. Reaction R07461. No gene is listed for this step.
3. New starting compound: Glycine <=> Iminoglycine. Glycine + Oxygen <=> Iminoglycine + Hydrogen peroxide (R07463, EC 1.4.3.19). Catalysed by glycine oxidase: thiO (C5O27_06535).
4. 1-Deoxy-D-xylulose 5-phosphate + Iminoglycine + Thiocarboxy-[sulfur-carrier protein] <=> 2-[(2R,5Z)-2-Carboxy-4-methylthiazol-5(2H)-ylidene]ethyl phosphate. 1-Deoxy-D-xylulose 5-phosphate + Iminoglycine + Thiocarboxy-[sulfur-carrier protein] <=> 2-[(2R,5Z)-2-Carboxy-4-methylthiazol-5(2H)-ylidene]ethyl phosphate + Sulfur-carrier protein + 2 H2O (R10247, EC 2.8.1.10). Catalysed by thiazole synthase: thiG (C5O27_06545).
5. 2-[(2R,5Z)-2-Carboxy-4-methylthiazol-5(2H)-ylidene]ethyl phosphate <=> 2-(2-Carboxy-4-methylthiazol-5-yl)ethyl phosphate. Reaction R09977. No gene is listed for this step.
6. New starting compound: Aminoimidazole ribotide <=> 4-Amino-2-methyl-5-(phosphooxymethyl)pyrimidine. Aminoimidazole ribotide + S-Adenosyl-L-methionine <=> 4-Amino-2-methyl-5-(phosphooxymethyl)pyrimidine + 5'-Deoxyadenosine + L-Methionine + Formate + CO (R03472, EC 4.1.99.17). Catalysed by phosphomethylpyrimidine synthase: C5O27_02115.
7. 4-Amino-2-methyl-5-(phosphooxymethyl)pyrimidine <=> 4-Amino-5-hydroxymethyl-2-methylpyrimidine diphosphate. Reaction R04509 (thiD), as in step 3 of reaction sequence 43.
8. 4-Amino-5-hydroxymethyl-2-methylpyrimidine diphosphate + 2-(2-Carboxy-4-methylthiazol-5-yl)ethyl phosphate <=> Thiamin monophosphate. 4-Amino-5-hydroxymethyl-2-methylpyrimidine diphosphate + 2-(2-Carboxy-4-methylthiazol-5-yl)ethyl phosphate <=> Thiamin monophosphate + Diphosphate + CO2 (R10712, EC 2.5.1.3). Catalysed by thiamine-phosphate pyrophosphorylase: C5O27_06530.
9. Thiamin monophosphate <=> Thiamin diphosphate. ATP + Thiamin monophosphate <=> ADP + Thiamin diphosphate (R00617, EC 2.7.4.16). Catalysed by thiamine-monophosphate kinase: C5O27_11450.

Reaction sequence 67 (genes listed for only part of it):
1. Oxaloacetate + Propanoyl-CoA <=> 2-Methylcitrate. Reaction R00931. No gene is listed for this step.
2. 2-Methylcitrate <=> 2-Methyl-trans-aconitate. Reaction R11263. No gene is listed for this step.
3. 2-Methyl-trans-aconitate <=> (Z)-But-2-ene-1,2,3-tricarboxylate. Reaction R11264. No gene is listed for this step.
4. (Z)-But-2-ene-1,2,3-tricarboxylate <=> (2S,3R)-3-Hydroxybutane-1,2,3-tricarboxylate. (2S,3R)-3-Hydroxybutane-1,2,3-tricarboxylate <=> (Z)-But-2-ene-1,2,3-tricarboxylate + H2O (R04425, EC 4.2.1.99). Catalysed by aconitate hydratase A / 2-methylisocitrate dehydratase: acnA.
5. (2S,3R)-3-Hydroxybutane-1,2,3-tricarboxylate <=> Succinate. (2S,3R)-3-Hydroxybutane-1,2,3-tricarboxylate <=> Pyruvate + Succinate (R00409, EC 4.1.3.30). Catalysed by isocitrate/methylisocitrate lyase: C5O27_01495.
6. Succinate <=> Fumarate. Reaction R02164 (C5O27_17660, C5O27_19075, C5O27_17655, C5O27_19080, sdhC, C5O27_19070), as in step 8 of reaction sequence 3.
7. Fumarate <=> (S)-Malate. Reaction R01082 (C5O27_19540, aspA), as in step 9 of reaction sequence 3.
8. (S)-Malate <=> Oxaloacetate. Reaction R00342 (C5O27_16870), as in step 10 of reaction sequence 3. Alternatively: Reaction R00361 (mqo), as in step 10 of reaction sequence 3.

Reaction sequence 68 (genes listed for only part of it):
1. L-Leucine <=> 4-Methyl-2-oxopentanoate. L-Leucine + 2-Oxoglutarate <=> 4-Methyl-2-oxopentanoate + L-Glutamate (R01090, EC 2.6.1.42). Catalysed by branched-chain amino acid aminotransferase: C5O27_12200.
2. 4-Methyl-2-oxopentanoate + Enzyme N6-(lipoyl)lysine => [Dihydrolipoyllysine-residue (2-methylpropanoyl)transferase] S-(3-methylbutanoyl)dihydrolipoyllysine. Reaction R07601 then R07602. No gene is listed for this step.
3. [Dihydrolipoyllysine-residue (2-methylpropanoyl)transferase] S-(3-methylbutanoyl)dihydrolipoyllysine <=> 3-Methylbutanoyl-CoA + Enzyme N6-(dihydrolipoyl)lysine. Reaction R04097. No gene is listed for this step.
4. Enzyme N6-(dihydrolipoyl)lysine <=> Enzyme N6-(lipoyl)lysine. Reaction R07618 (lpdA), as in step 6 of reaction sequence 3.
5. From the product of step 3: 3-Methylbutanoyl-CoA <=> 3-Methylcrotonyl-CoA. 3-Methylbutanoyl-CoA + FAD <=> 3-Methylcrotonyl-CoA + FADH2 (R04095, EC 1.3.8.7). Catalysed by acyl-CoA dehydrogenase: C5O27_00930, C5O27_04830, C5O27_05655, C5O27_06005, C5O27_08785, C5O27_10150, C5O27_19455, C5O27_20855, C5O27_21420.
6. 3-Methylcrotonyl-CoA <=> 3-Methylglutaconyl-CoA. ATP + 3-Methylcrotonyl-CoA + HCO3- <=> ADP + Orthophosphate + 3-Methylglutaconyl-CoA (R04138, EC 6.4.1.4). Catalysed by 3-methylcrotonyl-CoA carboxylase alpha subunit: C5O27_20830; 3-methylcrotonyl-CoA carboxylase beta subunit: C5O27_20835.
7. 3-Methylglutaconyl-CoA <=> (S)-3-Hydroxy-3-methylglutaryl-CoA. Reaction R02085. No gene is listed for this step.
8. (S)-3-Hydroxy-3-methylglutaryl-CoA <=> Acetoacetate. (S)-3-Hydroxy-3-methylglutaryl-CoA <=> Acetyl-CoA + Acetoacetate (R01360, EC 4.1.3.4). Catalysed by hydroxymethylglutaryl-CoA lyase: C5O27_04075, C5O27_17510.

Reaction sequence 69 (genes listed for only part of it):
1. Xanthine <=> Urate. Reaction R02103 (C5O27_18850, C5O27_18905, C5O27_18840), as in step 7 of reaction sequence 65.
2. Urate <=> 5-Hydroxyisourate. Urate + NADH + H+ + Oxygen <=> 5-Hydroxyisourate + NAD+ + H2O (R09514, EC 1.14.13.113). Catalysed by FAD-dependent urate hydroxylase: C5O27_11050.
3. 5-Hydroxyisourate <=> 5-Hydroxy-2-oxo-4-ureido-2,5-dihydro-1H-imidazole-5-carboxylate. 5-Hydroxyisourate + H2O <=> 5-Hydroxy-2-oxo-4-ureido-2,5-dihydro-1H-imidazole-5-carboxylate (R06601, EC 3.5.2.17). Catalysed by 5-hydroxyisourate hydrolase: uraH (C5O27_18870).
4. 5-Hydroxy-2-oxo-4-ureido-2,5-dihydro-1H-imidazole-5-carboxylate <=> (S)-Allantoin. 5-Hydroxy-2-oxo-4-ureido-2,5-dihydro-1H-imidazole-5-carboxylate <=> (S)-Allantoin + CO2 (R06604, EC 4.1.1.97). Catalysed by 2-oxo-4-hydroxy-4-carboxy-5-ureidoimidazoline decarboxylase: uraD (C5O27_18865).
5. (S)-Allantoin <=> Allantoate. (S)-Allantoin + H2O <=> Allantoate (R02425, EC 3.5.2.5). Catalysed by allantoinase: allB (C5O27_21580); allantoinase: puuE (C5O27_13390).
6. Allantoate <=> Urea. Reaction R02422. No gene is listed for this step.

Reaction sequence 70 (genes listed for only part of it):
1. D-Glucose 1-phosphate <=> ADP-glucose. Reaction R00948 (glgC, C5O27_15235), as in step 3 of reaction sequence 40.
2. ADP-glucose <=> Amylose. Reaction R02421. No gene is listed for this step.
3. Amylose <=> Starch. Reaction R02110 (C5O27_18220, C5O27_11185), as in step 5 of reaction sequence 40.
4. Starch <=> Maltodextrin. Starch + n H2O <=> (n+1) Maltodextrin (R11261, EC 3.2.1.68). Catalysed by isoamylase: glgX (C5O27_12660).
5. Maltodextrin <=> 1-alpha-D-[(1->4)-alpha-D-Glucosyl](n-1)-alpha-D-glucopyranoside (R01824, EC 5.4.99.15). Catalysed by (1->4)-alpha-D-glucan 1-alpha-D-glucosylmutase: treY (C5O27_12655).
6. 1-alpha-D-[(1->4)-alpha-D-Glucosyl](n-1)-alpha-D-glucopyranoside <=> alpha,alpha-Trehalose. 1-alpha-D-[(1->4)-alpha-D-Glucosyl](n-1)-alpha-D-glucopyranoside + H2O <=> alpha,alpha-Trehalose + Maltodextrin (R11256, EC 3.2.1.141). Catalysed by maltooligosyltrehalose trehalohydrolase: treZ (C5O27_12605).

Reaction sequence 71 (genes listed for only part of it):
1. L-Valine <=> 3-Methyl-2-oxobutanoic acid. Reaction R01214 (C5O27_12200), as in step 5 of reaction sequence 7.
2. 3-Methyl-2-oxobutanoic acid <=> 2-Dehydropantoate. 5,10-Methylenetetrahydrofolate + 3-Methyl-2-oxobutanoic acid + H2O <=> Tetrahydrofolate + 2-Dehydropantoate (R01226, EC 2.1.2.11). Catalysed by 3-methyl-2-oxobutanoate hydroxymethyltransferase: panB (C5O27_12125).
3. 2-Dehydropantoate <=> (R)-Pantoate. Reaction R02472. No gene is listed for this step.
4. New starting compound: L-Aspartate <=> beta-Alanine. L-Aspartate <=> beta-Alanine + CO2 (R00489, EC 4.1.1.11, 4.1.1.15). Catalysed by aspartate 1-decarboxylase: C5O27_07995; glutamate decarboxylase: C5O27_03105.
5. (R)-Pantoate + beta-Alanine <=> Pantothenate. ATP + (R)-Pantoate + beta-Alanine <=> AMP + Diphosphate + Pantothenate (R02473, EC 6.3.2.1). Catalysed by pantoate--beta-alanine ligase: C5O27_07990.

Reaction sequence 72 (genes listed for only part of it):
1. Benzoate <=> (1R,6S)-1,6-Dihydroxycyclohexa-2,4-diene-1-carboxylate. Benzoate + NADH + H+ + Oxygen <=> (1R,6S)-1,6-Dihydroxycyclohexa-2,4-diene-1-carboxylate + NAD+ (R05621, EC 1.14.12.10). Catalysed by benzoate/toluate 1,2-dioxygenase subunit alpha: benA (C5O27_07365); benzoate/toluate 1,2-dioxygenase subunit beta: benB (C5O27_07360); benzoate/toluate 1,2-dioxygenase reductase component: C5O27_07355.
2. (1R,6S)-1,6-Dihydroxycyclohexa-2,4-diene-1-carboxylate <=> Catechol. Reaction R00813. No gene is listed for this step.
3. New starting compound: Toluate <=> cis-1,2-Dihydroxy-4-methylcyclohexa-3,5-diene-1-carboxylate. Toluate + Oxygen + NADH + H+ <=> cis-1,2-Dihydroxy-4-methylcyclohexa-3,5-diene-1-carboxylate + NAD+ (R05290, EC 1.14.12.-). Catalysed by benzoate/toluate 1,2-dioxygenase subunit alpha: benA; benzoate/toluate 1,2-dioxygenase subunit beta: benB; benzoate/toluate 1,2-dioxygenase reductase component: C5O27_07355.
4. cis-1,2-Dihydroxy-4-methylcyclohexa-3,5-diene-1-carboxylate <=> 4-Methylcatechol. Reaction R05292. No gene is listed for this step.
5. New starting compound: o-Toluate <=> 1,2-Dihydroxy-6-methylcyclohexa-3,5-dienecarboxylate. o-Toluate + Oxygen + NADH + H+ <=> 1,2-Dihydroxy-6-methylcyclohexa-3,5-dienecarboxylate + NAD+ (R05428, EC 1.14.12.-). Catalysed by benzoate/toluate 1,2-dioxygenase subunit alpha: benA; benzoate/toluate 1,2-dioxygenase subunit beta: benB; benzoate/toluate 1,2-dioxygenase reductase component: C5O27_07355.
6. 1,2-Dihydroxy-6-methylcyclohexa-3,5-dienecarboxylate <=> 2,3-Dihydroxytoluene. Reaction R05314. No gene is listed for this step.
7. New starting compound: m-Methylbenzoate <=> 1,6-Dihydroxy-5-methylcyclohexa-2,4-dienecarboxylate. m-Methylbenzoate + NADH + Oxygen + H+ <=> 1,6-Dihydroxy-5-methylcyclohexa-2,4-dienecarboxylate + NAD+ (R05665, EC 1.14.12.-). Catalysed by benzoate/toluate 1,2-dioxygenase subunit alpha: benA; benzoate/toluate 1,2-dioxygenase subunit beta: benB; benzoate/toluate 1,2-dioxygenase reductase component: C5O27_07355.
8. 1,6-Dihydroxy-5-methylcyclohexa-2,4-dienecarboxylate <=> 2,3-Dihydroxytoluene. Reaction R05309. No gene is listed for this step.

Reaction sequence 73 (genes listed for only part of it):
1. GTP <=> (8S)-3',8-Cyclo-7,8-dihydroguanosine 5'-triphosphate. GTP + S-Adenosyl-L-methionine + Reduced acceptor <=> (8S)-3',8-Cyclo-7,8-dihydroguanosine 5'-triphosphate + 5'-Deoxyadenosine + L-Methionine + Acceptor (R09394, EC 4.1.99.22). Catalysed by GTP 3',8-cyclase: C5O27_21485.
2. (8S)-3',8-Cyclo-7,8-dihydroguanosine 5'-triphosphate <=> Precursor Z. (8S)-3',8-Cyclo-7,8-dihydroguanosine 5'-triphosphate + H2O <=> Precursor Z + Diphosphate (R11372, EC 4.6.1.17). Catalysed by cyclic pyranopterin monophosphate synthase: moaC (C5O27_21520).
3. Precursor Z <=> Molybdopterin. Precursor Z + 2 Thiocarboxy-[sulfur-carrier protein] <=> Molybdopterin + 2 Sulfur-carrier protein (R09395, EC 2.8.1.12). Catalysed by molybdopterin synthase catalytic subunit: C5O27_21510.
4. Molybdopterin <=> Adenylated molybdopterin. Reaction R09726. No gene is listed for this step.
5. Adenylated molybdopterin <=> Molybdoenzyme molybdenum cofactor. Adenylated molybdopterin + Molybdate <=> Molybdoenzyme molybdenum cofactor + AMP + H2O (R09735, EC 2.10.1.1). Catalysed by molybdopterin molybdotransferase: C5O27_01785, C5O27_20565.

Reaction sequence 74:
1. GMP <=> Guanosine. GMP + H2O <=> Guanosine + Orthophosphate (R01227, EC 3.1.3.5). Catalysed by 5'-nucleotidase: C5O27_18825; 5'/3'-nucleotidase: C5O27_07080.
2. Guanosine <=> Guanine. Guanosine + Orthophosphate <=> Guanine + alpha-D-Ribose 1-phosphate (R02147, EC 2.4.2.1). Catalysed by purine-nucleoside phosphorylase: C5O27_19020; purine-nucleoside/S-methyl-5'-thioadenosine phosphorylase / adenosine deaminase: pgeF; purine/pyrimidine-nucleoside phosphorylase: C5O27_14635.
3. Guanine <=> Xanthine. Guanine + H2O <=> Xanthine + Ammonia (R01676, EC 3.5.4.3). Catalysed by guanine deaminase: C5O27_17745.
4. Xanthine <=> Urate. Reaction R02103 (C5O27_18850, C5O27_18905, C5O27_18840), as in step 7 of reaction sequence 65.

Reaction sequence 75:
1. Chorismate <=> Prephenate (R01715, EC 5.4.99.5). Catalysed by chorismate mutase: C5O27_12845, C5O27_20965.
2. Prephenate <=> Phenylpyruvate. Prephenate <=> Phenylpyruvate + H2O + CO2 (R01373, EC 4.2.1.51). Catalysed by prephenate dehydratase: C5O27_03845.
3. Phenylpyruvate <=> L-Phenylalanine. L-Phenylalanine + 2-Oxoglutarate <=> Phenylpyruvate + L-Glutamate (R00694, EC 2.6.1.9). Catalysed by histidinol-phosphate aminotransferase: hisC, C5O27_12085, C5O27_17925, C5O27_20990.

Reaction sequence 76:
1. Chorismate <=> Prephenate. Reaction R01715 (C5O27_12845, C5O27_20965), as in step 1 of reaction sequence 75.
2. Prephenate <=> 3-(4-Hydroxyphenyl)pyruvate. Prephenate + NAD+ <=> 3-(4-Hydroxyphenyl)pyruvate + CO2 + NADH + H+ (R01728, EC 1.3.1.12). Catalysed by prephenate dehydrogenase: C5O27_03345.
3. 3-(4-Hydroxyphenyl)pyruvate <=> L-Tyrosine. L-Tyrosine + 2-Oxoglutarate <=> 3-(4-Hydroxyphenyl)pyruvate + L-Glutamate (R00734, EC 2.6.1.9). Catalysed by histidinol-phosphate aminotransferase: hisC, C5O27_12085, C5O27_17925, C5O27_20990.

Reaction sequence 77 (genes listed for only part of it):
1. L-Methionine <=> S-Adenosyl-L-methionine. Orthophosphate + Diphosphate + S-Adenosyl-L-methionine <=> ATP + L-Methionine + H2O (R00177, EC 2.5.1.6). Catalysed by S-adenosylmethionine synthetase: C5O27_14505.
2. S-Adenosyl-L-methionine <=> S-Adenosyl-L-homocysteine. Reaction R04858. No gene is listed for this step.
3. S-Adenosyl-L-homocysteine <=> L-Homocysteine. S-Adenosyl-L-homocysteine + H2O <=> Adenosine + L-Homocysteine (R00192, EC 3.13.2.1). Catalysed by adenosylhomocysteinase: C5O27_09590.
4. L-Serine + L-Homocysteine <=> L-Cystathionine. L-Serine + L-Homocysteine <=> L-Cystathionine + H2O (R01290, EC 4.2.1.22). Catalysed by cystathionine beta-synthase: C5O27_19745.

Reaction sequence 78 (genes listed for only part of it):
1. Tetrahydrofolate <=> 5,10-Methylenetetrahydrofolate. 5,10-Methylenetetrahydrofolate + Glycine + H2O <=> Tetrahydrofolate + L-Serine (R00945, EC 2.1.2.1). Catalysed by glycine hydroxymethyltransferase: C5O27_18390, C5O27_19600.
2. 5,10-Methylenetetrahydrofolate <=> 5,10-Methenyltetrahydrofolate. 5,10-Methylenetetrahydrofolate + NADP+ <=> 5,10-Methenyltetrahydrofolate + NADPH (R01220, EC 1.5.1.5). Catalysed by methylenetetrahydrofolate dehydrogenase (NADP+) / methenyltetrahydrofolate cyclohydrolase: C5O27_19190.
3. 5,10-Methenyltetrahydrofolate <=> 10-Formyltetrahydrofolate. 5,10-Methenyltetrahydrofolate + H2O <=> 10-Formyltetrahydrofolate + H+ (R01655, EC 3.5.4.9). Catalysed by methylenetetrahydrofolate dehydrogenase (NADP+) / methenyltetrahydrofolate cyclohydrolase: C5O27_19190.
4. 10-Formyltetrahydrofolate <=> Tetrahydrofolate. Reaction R00943. No gene is listed for this step.

Reaction sequence 79 (genes listed for only part of it):
1. Pyruvate <=> (R)-2-Methylmalate. Reaction R07399. No gene is listed for this step.
2. (R)-2-Methylmalate <=> 2-Methylmaleate. (R)-2-Methylmalate <=> 2-Methylmaleate + H2O (R03896, EC 4.2.1.35). Catalysed by 3-isopropylmalate/(R)-2-methylmalate dehydratase large subunit: leuC; 3-isopropylmalate/(R)-2-methylmalate dehydratase small subunit: leuD.
3. 2-Methylmaleate <=> D-erythro-3-Methylmalate. 2-Methylmaleate + H2O <=> D-erythro-3-Methylmalate (R03898, EC 4.2.1.35). Catalysed by 3-isopropylmalate/(R)-2-methylmalate dehydratase large subunit: leuC; 3-isopropylmalate/(R)-2-methylmalate dehydratase small subunit: leuD.
4. D-erythro-3-Methylmalate <=> 2-Oxobutanoate. 2-Oxobutanoate + CO2 + NADH + H+ <=> D-erythro-3-Methylmalate + NAD+ (R00994, EC 1.1.1.85). Catalysed by 3-isopropylmalate dehydrogenase: C5O27_11355, C5O27_17590.

Reaction sequence 80 (genes listed for only part of it):
1. Catechol <=> cis,cis-Muconate. Catechol + Oxygen <=> cis,cis-Muconate (R00817, EC 1.13.11.1). Catalysed by catechol 1,2-dioxygenase: catA (C5O27_07380), catA (C5O27_20165).
2. cis,cis-Muconate <=> (S)-5-Oxo-2,5-dihydrofuran-2-acetate. Reaction R06989. No gene is listed for this step.
3. (S)-5-Oxo-2,5-dihydrofuran-2-acetate <=> 2-Oxo-2,3-dihydrofuran-5-acetate (R06990, EC 5.3.3.4). Catalysed by muconolactone D-isomerase: catC (C5O27_07385).
4. 2-Oxo-2,3-dihydrofuran-5-acetate <=> 3-Oxoadipate. 2-Oxo-2,3-dihydrofuran-5-acetate + H2O <=> 3-Oxoadipate (R02991, EC 3.1.1.24). Catalysed by 3-oxoadipate enol-lactonase: pcaD (C5O27_07335), C5O27_11825.

Reaction sequence 81 (genes listed for only part of it):
1. L-Arginine <=> Agmatine. L-Arginine <=> Agmatine + CO2 (R00566, EC 4.1.1.19). Catalysed by arginine decarboxylase: C5O27_05770.
2. Agmatine <=> Putrescine. Reaction R01157. No gene is listed for this step.
3. New starting compound: S-Adenosyl-L-methionine <=> S-Adenosylmethioninamine. Reaction R00178. No gene is listed for this step.
4. S-Adenosylmethioninamine + Putrescine <=> Spermidine. S-Adenosylmethioninamine + Putrescine <=> 5'-Methylthioadenosine + Spermidine (R01920, EC 2.5.1.16). Catalysed by spermidine synthase: C5O27_01695.

Reaction sequence 82 (genes listed for only part of it):
1. Putrescine <=> N-Acetylputrescine. Reaction R01156. No gene is listed for this step.
2. N-Acetylputrescine <=> N4-Acetylaminobutanal. N-Acetylputrescine + H2O + Oxygen <=> N4-Acetylaminobutanal + Ammonia + Hydrogen peroxide (R04025, EC 1.4.3.4). Catalysed by monoamine oxidase: C5O27_18015.
3. N4-Acetylaminobutanal <=> 4-Acetamidobutanoate. N4-Acetylaminobutanal + NAD+ + H2O <=> 4-Acetamidobutanoate + NADH + H+ (R05050, EC 1.2.1.3). Catalysed by aldehyde dehydrogenase (NAD+): C5O27_00625, C5O27_01825, C5O27_01930, C5O27_07060, C5O27_07415, C5O27_08705, C5O27_19820.
4. 4-Acetamidobutanoate <=> 4-Aminobutanoate. Reaction R01987. No gene is listed for this step.

Reaction sequence 83:
1. Starch <=> D-Glucose 1-phosphate. Starch + Orthophosphate <=> Amylose + D-Glucose 1-phosphate (R02111, EC 2.4.1.1). Catalysed by glycogen phosphorylase: C5O27_15055; 4-alpha-glucanotransferase: malQ (C5O27_09830).
2. D-Glucose 1-phosphate <=> D-Glucose 6-phosphate (R08639, EC 5.4.2.2). Catalysed by phosphoglucomutase: C5O27_10280.

Reaction sequence 84 (genes listed for only part of it):
1. Lycopene <=> gamma-Carotene (R05341, EC 5.5.1.19). Catalysed by lycopene beta-cyclase: C5O27_14750.
2. gamma-Carotene <=> beta-Carotene (R03824, EC 5.5.1.19). Catalysed by lycopene beta-cyclase: C5O27_14750.
3. beta-Carotene => beta-Cryptoxanthin. Reaction R07558. No gene is listed for this step.
4. beta-Cryptoxanthin => Zeaxanthin. Reaction R07559. No gene is listed for this step.

Further reactions:
- Obtusifoliol <=> 4alpha-Methyl-5alpha-ergosta-8,14,24(28)-trien-3beta-ol. Obtusifoliol + 3 [Reduced NADPH---hemoprotein reductase] + 3 Oxygen <=> 4alpha-Methyl-5alpha-ergosta-8,14,24(28)-trien-3beta-ol + Formate + 3 [Oxidized NADPH---hemoprotein reductase] + 4 H2O (R05731, EC 1.14.14.154). Catalysed by sterol 14alpha-demethylase: C5O27_08725.
- 3-Hydroxypropionyl-CoA <=> Propenoyl-CoA. 3-Hydroxypropionyl-CoA <=> Propenoyl-CoA + H2O (R03045, EC 4.2.1.17). Catalysed by enoyl-CoA hydratase: C5O27_00920, C5O27_07320, C5O27_11145; 3-hydroxyacyl-CoA dehydrogenase / enoyl-CoA hydratase / 3-hydroxybutyryl-CoA epimerase: C5O27_06100.
- 2-Methylfumaryl-CoA <=> 3-Methylfumaryl-CoA (R09283, EC 5.4.1.3). Catalysed by 2-methylfumaryl-CoA isomerase: C5O27_07270.
- Lanosterol <=> 4,4-Dimethyl-5alpha-cholesta-8,14,24-trien-3beta-ol. Lanosterol + 3 [Reduced NADPH---hemoprotein reductase] + 3 Oxygen <=> 4,4-Dimethyl-5alpha-cholesta-8,14,24-trien-3beta-ol + Formate + 3 [Oxidized NADPH---hemoprotein reductase] + 4 H2O (R05640, EC 1.14.14.154). Catalysed by sterol 14alpha-demethylase: C5O27_08725.
- 2-Hydroxymuconate <=> gamma-Oxalocrotonate (R03966, EC 5.3.2.6). Catalysed by 4-oxalocrotonate tautomerase: C5O27_17885.
- 2-Hydroxy-2,4-pentadienoate <=> 4-Hydroxy-2-oxopentanoate. 2-Hydroxy-2,4-pentadienoate + H2O <=> 4-Hydroxy-2-oxopentanoate (R02601, EC 4.2.1.80). Catalysed by 2-keto-4-pentenoate hydratase: C5O27_00915, C5O27_10790.
- 4-Hydroxy-2-oxopentanoate <=> Pyruvate + Acetaldehyde. Acetaldehyde + Pyruvate <=> 4-Hydroxy-2-oxopentanoate (R00750, EC 4.1.3.39). Catalysed by 4-hydroxy 2-oxovalerate aldolase: dmpG (C5O27_00905), dmpG (C5O27_10800).
- Acetaldehyde <=> Acetyl-CoA. Acetaldehyde + CoA + NAD+ <=> Acetyl-CoA + NADH + H+ (R00228, EC 1.2.1.10). Catalysed by acetaldehyde dehydrogenase / alcohol dehydrogenase: C5O27_14205; acetaldehyde dehydrogenase: C5O27_00910, C5O27_10795.
- 2-Hydroxy-5-methyl-cis,cis-muconate <=> 2-Oxo-5-methyl-cis-muconate (R05389, EC 5.3.2.6). Catalysed by 4-oxalocrotonate tautomerase: C5O27_17885.
- OPC8-CoA <=> trans-2-Enoyl-OPC8-CoA. OPC8-CoA + FAD <=> trans-2-Enoyl-OPC8-CoA + FADH2 (R07888, EC 1.3.3.6). Catalysed by acyl-CoA oxidase: C5O27_00195.
- 3-Oxo-OPC8-CoA <=> OPC6-CoA. OPC6-CoA + Acetyl-CoA <=> CoA + 3-Oxo-OPC8-CoA (R07891, EC 2.3.1.16). Catalysed by acetyl-CoA acyltransferase: C5O27_08055, C5O27_08165, C5O27_16500, C5O27_20270.
- OPC6-CoA <=> trans-2-Enoyl-OPC6-CoA. OPC6-CoA + FAD <=> trans-2-Enoyl-OPC6-CoA + FADH2 (R07892, EC 1.3.3.6). Catalysed by acyl-CoA oxidase: C5O27_00195.
- 3-Oxo-OPC6-CoA <=> OPC4-CoA. OPC4-CoA + Acetyl-CoA <=> CoA + 3-Oxo-OPC6-CoA (R07895, EC 2.3.1.16). Catalysed by acetyl-CoA acyltransferase: C5O27_08055, C5O27_08165, C5O27_16500, C5O27_20270.
- OPC4-CoA <=> trans-2-Enoyl-OPC4-CoA. OPC4-CoA + FAD <=> trans-2-Enoyl-OPC4-CoA + FADH2 (R07896, EC 1.3.3.6). Catalysed by acyl-CoA oxidase: C5O27_00195.
- 3-Oxo-OPC4-CoA <=> (+)-7-Isojasmonic acid CoA. (+)-7-Isojasmonic acid CoA + Acetyl-CoA <=> CoA + 3-Oxo-OPC4-CoA (R07899, EC 2.3.1.16). Catalysed by acetyl-CoA acyltransferase: C5O27_08055, C5O27_08165, C5O27_16500, C5O27_20270.
- (2S)-Ethylmalonyl-CoA <=> (2R)-Ethylmalonyl-CoA (R09979, EC 5.1.99.1). Catalysed by methylmalonyl-CoA/ethylmalonyl-CoA epimerase: mce.
- 2-Oxoglutarate <=> L-Glutamate. L-Glutamate + NADP+ + H2O <=> 2-Oxoglutarate + Ammonia + NADPH + H+ (R00248, EC 1.4.1.13, 1.4.1.4). Catalysed by glutamate dehydrogenase (NADP+): C5O27_16540; glutamate synthase (NADPH) large chain: C5O27_04035, C5O27_17850; glutamate synthase (NADPH) small chain: gltD (C5O27_04030), gltD (C5O27_17845).
- D-Erythrose 4-phosphate + Glycerone phosphate <=> Sedoheptulose 1,7-bisphosphate. Sedoheptulose 1,7-bisphosphate <=> Glycerone phosphate + D-Erythrose 4-phosphate (R01829, EC 4.1.2.13). Catalysed by fructose-bisphosphate aldolase, class II: C5O27_07740.

Name of this pathway: Metabolic pathways - Gordonia alkanivorans
KEGG pathway gav01100
